Pathway: Nitrogen metabolism - Pseudomonas chlororaphis PCL1606
KEGG pathway pcz00910
Organism: Pseudomonas chlororaphis PCL1606 (Prokaryotes > Bacteria > other Gammaproteobacteria > Pseudomonas)
The steps and any description are KEGG's general ones. This genome's genes are matched to them by orthology.
Only part of this genome's gene assignments is listed here.
Class: Metabolism > Energy metabolism

The biological process of the nitrogen cycle is a complex interplay among different microorganisms catalyzing different reactions, where nitrogen is found in various oxidation states ranging from +5 in nitrate to -3 in ammonia. The core nitrogen cycle involves four reduction pathways and two oxidation pathways. Nitrogen fixation is the process of reducing atmospheric molecular nitrogen to ammonia, a biologically useful reduced form incorporated into amino acids and other vital compounds. The ability of fixing atmospheric nitrogen by the nitrogenase enzyme complex is present in restricted prokaryotes (diazotrophs). The other reduction pathways are assimilatory nitrate reduction and dissimilatory nitrate reduction both for conversion to ammonia, and denitrification. Denitrification is a respiration in which nitrate or nitrite is reduced as a terminal electron acceptor under low oxygen or anoxic conditions, producing gaseous nitrogen compounds (N2, NO and N2O) to the atmosphere. The two oxidation pathways are nitrification and anaerobic ammonium oxidation (anammox). Nitrification is the oxidation of ammonia (NH3) with oxygen into nitrite followed by the oxidation of nitrite into nitrate. The first step is performed by ammonia-oxidizing microorganisms (e.g., Nitrosomonas and Nitrosococcus) and the second step by nitrite-oxidizing microorganisms (e.g., Nitrobacter). Anammox is a biochemical process of oxidizing ammonium (NH4+) into dinitrogen gas (N2) using nitrite as an electron acceptor. It occurs in the anammoxosome, a membrane bound compartment inside the cytoplasm, of anammox bacteria (e.g., Planctomycetes).

## Assimilatory nitrate reduction, nitrate => ammonia (module M00531, partly present)
1) Nitrate <=> Nitrite. Nitrite + Acceptor + H2O <=> Nitrate + Reduced acceptor (R00798, EC 1.7.99.-). Catalysed by assimilatory nitrate reductase catalytic subunit: PCL1606_41620.
2) Nitrite => Ammonia. Ammonia + 3 NAD+ + 2 H2O <=> Nitrite + 3 NADH + 3 H+ (R00787, EC 1.7.1.15, 1.7.1.4). Catalysed by nitrite reductase (NADH) large subunit: PCL1606_28960; nitrite reductase (NADH) small subunit: PCL1606_28970; nitrite reductase [NAD(P)H] large subunit: PCL1606_41610. Alternatively: Ammonia + 3 NADP+ + 2 H2O <=> Nitrite + 3 NADPH + 3 H+ (R00789, EC 1.7.1.4). Catalysed by nitrite reductase [NAD(P)H] large subunit: PCL1606_41610.

## Further reactions
- Nitrite => Nitric oxide. Nitric oxide + H2O + Ferricytochrome c <=> Nitrite + Ferrocytochrome c + H+ (R00783, EC 1.7.2.1). Catalysed by nitrite reductase (NO-forming): PCL1606_07560.
- Nitrite => Nitric oxide. Nitric oxide + H2O + Oxidized azurin <=> Nitrite + Reduced azurin + H+ (R00785, EC 1.7.2.1). Catalysed by nitrite reductase (NO-forming): PCL1606_07560.
- Carbamoyl phosphate => Carbamate. ATP + Carbamate <=> ADP + Carbamoyl phosphate (R01395, EC 2.7.2.2). Catalysed by carbamate kinase: PCL1606_15420.
- Ammonia => L-Glutamine. ATP + L-Glutamate + Ammonia <=> ADP + Orthophosphate + L-Glutamine (R00253, EC 6.3.1.2). Catalysed by glutamine synthetase: PCL1606_02860, PCL1606_02870, PCL1606_16940, PCL1606_28750, PCL1606_37230, PCL1606_38210, PCL1606_38980, PCL1606_56990.
- L-Glutamate <=> Ammonia. L-Glutamate + NAD+ + H2O <=> 2-Oxoglutarate + Ammonia + NADH + H+ (R00243, EC 1.4.1.2). Catalysed by glutamate dehydrogenase: PCL1606_33140.
- L-Glutamate <=> Ammonia. L-Glutamate + NADP+ + H2O <=> 2-Oxoglutarate + Ammonia + NADPH + H+ (R00248, EC 1.4.1.13, 1.4.1.4). Catalysed by glutamate dehydrogenase (NADP+): PCL1606_09170; glutamate synthase (NADPH) large chain: PCL1606_56300; glutamate synthase (NADPH) small chain: PCL1606_56280.
- L-Glutamine => L-Glutamate. 2 L-Glutamate + NADP+ <=> L-Glutamine + 2-Oxoglutarate + NADPH + H+ (R00114, EC 1.4.1.13). Catalysed by glutamate synthase (NADPH) large chain: PCL1606_56300; glutamate synthase (NADPH) small chain: PCL1606_56280.
- CO2 => HCO3-. HCO3- + H+ <=> CO2 + H2O (R10092, EC 4.2.1.1). Catalysed by carbonic anhydrase: PCL1606_10300, PCL1606_21340, PCL1606_60220.
- HCO3- + Cyanate => Carbamate. Cyanate + H+ + HCO3- <=> CO2 + Carbamate (R03546, EC 4.2.1.104). Catalysed by cyanate lyase: PCL1606_21350.
- 2-Nitropropane => Nitrite. Ethylnitronate + Oxygen + Reduced FMN <=> Acetaldehyde + Nitrite + FMN + H2O (R00025, EC 1.13.12.16). Catalysed by nitronate monooxygenase: PCL1606_06740, PCL1606_07780, PCL1606_26560.
- Nitrile => Ammonia. Nitrile + 2 H2O <=> Carboxylate + Ammonia (R00540, EC 3.5.5.1). Catalysed by nitrilase: PCL1606_31930.

## Other genes on the map
- PCL1606_41590: MFS transporter [K02575]
